GCF_964251955.1 (pascalaldo/bigg_models_data): Nucleotides
Organism: an organism or community that the file does not name
3 reactions and 2 genes.
The model file names no subsystems; reactions are grouped by the subsystem or pathway that their identifiers have in BiGG, VMH, KEGG or MetaCyc, so a group may be only a fragment of its pathway.

reaction | equation | compartment | EC | gene rule | PMID
Adenylate kinase (d form) | DAMP + DATP <=> 2 DADP | cytosol | - | CLOINNGCF_964251955_10125 | -
ADPglucose diphosphatase | ADPglucose + H2O => AMP + D-Glucose 1-phosphate + 2 H+ | cytosol | 3.6.1.13, 3.6.1.21, 3.6.1.9 | - | -
Nucleoside-diphosphate kinase (ATP dIDP) | ATP + DIDP; 2'-deoxyinosine-5'-diphosphate(3-) <=> ADP + DITP(4-) | cytosol | 2.7.4.6 | CLOINNGCF_964251955_14605 | -